Metabolic pathways - Clostridium chauvoei (part 4 of 5)
KEGG pathway cchv01100
Organism: Clostridium chauvoei (Prokaryotes > Bacteria > Clostridia > Clostridium)
Genes are placed on KEGG's reference pathway by orthology. The organism may not use every step.

[Further reactions]
- Pyruvate <=> (S)-Lactate. (S)-Lactate + 2 NAD+ + 2 Reduced ferredoxin <=> Pyruvate + 2 NADH + 2 Oxidized ferredoxin (R13050, EC 1.1.1.436). Catalysed by lactate dehydrogenase (NAD+,ferredoxin) subunit LctD: BTM20_02535; lactate dehydrogenase (NAD+,ferredoxin) subunit LctC: BTM20_02530; lactate dehydrogenase (NAD+,ferredoxin) subunit LctB: BTM20_02525.
- Mercaptopyruvate <=> L-Cysteine. L-Cysteine + 2-Oxoglutarate <=> Mercaptopyruvate + Glutamate (R00896, EC 2.6.1.1). Catalysed by aspartate aminotransferase: BTM20_04870.
- Phosphoenolpyruvate <=> Pyruvate. Nucleoside triphosphate + Pyruvate <=> NDP + Phosphoenolpyruvate (R02320, EC 2.7.1.40). Catalysed by pyruvate kinase: BTM20_02120, BTM20_09565, BTM20_11775.
- L-Threonine O-3-phosphate <=> D-1-Aminopropan-2-ol O-phosphate. L-Threonine O-3-phosphate <=> D-1-Aminopropan-2-ol O-phosphate + CO2 (R06530, EC 4.1.1.81). Catalysed by threonine-phosphate decarboxylase: BTM20_09835.
- D-Glutamate <=> D-Glutamine. D-Glutamine + H2O <=> D-Glutamate + Ammonia (R01579, EC 3.5.1.2). Catalysed by glutaminase: BTM20_09470.
- 2-Methylpropanoyl-CoA <=> 2-Methylprop-2-enoyl-CoA. 2-Methylpropanoyl-CoA + Acceptor <=> 2-Methylprop-2-enoyl-CoA + Reduced acceptor (R02661, EC 1.3.8.1). Catalysed by butyryl-CoA dehydrogenase: BTM20_08320, BTM20_12690.
- (S)-Methylmalonate semialdehyde <=> Methylmalonate. (S)-Methylmalonate semialdehyde + NAD+ + H2O <=> Methylmalonate + NADH + H+ (R03869, EC 1.2.1.3). Catalysed by aldehyde dehydrogenase (NAD+): BTM20_12745.
- Glycerone phosphate <=> Methylglyoxal. Glycerone phosphate <=> Methylglyoxal + Orthophosphate (R01016, EC 4.2.3.3). Catalysed by methylglyoxal synthase: BTM20_09730.
- D-Fructose 6-phosphate <=> D-Fructose 1,6-bisphosphate. Diphosphate + D-Fructose 6-phosphate <=> Orthophosphate + D-Fructose 1,6-bisphosphate (R00764, EC 2.7.1.90). Catalysed by ATP-dependent phosphofructokinase / diphosphate-dependent phosphofructokinase: BTM20_04755, BTM20_09110.
- GTP <=> Guanosine 3'-diphosphate 5'-triphosphate. ATP + GTP <=> AMP + Guanosine 3'-diphosphate 5'-triphosphate (R00429, EC 2.7.6.5). Catalysed by GTP diphosphokinase / guanosine-3',5'-bis(diphosphate) 3'-diphosphatase: BTM20_08850; GTP pyrophosphokinase: BTM20_03875.
- Guanosine 3'-diphosphate 5'-triphosphate <=> Guanosine 3',5'-bis(diphosphate). Guanosine 3'-diphosphate 5'-triphosphate + H2O <=> Guanosine 3',5'-bis(diphosphate) + Orthophosphate (R03409, EC 3.6.1.11, 3.6.1.40). Catalysed by exopolyphosphatase / guanosine-5'-triphosphate,3'-diphosphate pyrophosphatase: BTM20_05620.
- Guanosine 3',5'-bis(diphosphate) <=> GDP. Guanosine 3',5'-bis(diphosphate) + H2O <=> GDP + Diphosphate (R00336, EC 3.1.7.2). Catalysed by GTP diphosphokinase / guanosine-3',5'-bis(diphosphate) 3'-diphosphatase: BTM20_08850.
- GDP <=> GTP. GTP + Pyruvate <=> GDP + Phosphoenolpyruvate (R00430, EC 2.7.1.40). Catalysed by pyruvate kinase: BTM20_02120, BTM20_09565, BTM20_11775.
- GTP <=> 3',5'-Cyclic GMP. GTP <=> 3',5'-Cyclic GMP + Diphosphate (R00434, EC 4.6.1.1). Catalysed by adenylate cyclase, class 2: BTM20_04080.
- Guanine <=> GMP. GMP + Diphosphate <=> Guanine + 5-Phospho-alpha-D-ribose 1-diphosphate (R01229, EC 2.4.2.22, 2.4.2.8). Catalysed by hypoxanthine phosphoribosyltransferase: BTM20_00820, BTM20_09045; xanthine phosphoribosyltransferase: BTM20_00620.
- Xanthine <=> Xanthosine 5'-phosphate. Xanthosine 5'-phosphate + Diphosphate <=> Xanthine + 5-Phospho-alpha-D-ribose 1-diphosphate (R02142, EC 2.4.2.22, 2.4.2.8). Catalysed by hypoxanthine phosphoribosyltransferase: BTM20_00820, BTM20_09045; xanthine phosphoribosyltransferase: BTM20_00620.
- Xanthosine 5'-phosphate <=> Xanthosine. Xanthosine 5'-phosphate + H2O <=> Xanthosine + Orthophosphate (R02719, EC 3.1.3.5). Catalysed by 2',3'-cyclic-nucleotide 2'-phosphodiesterase / 3'-nucleotidase / 5'-nucleotidase: BTM20_09830.
- Xanthosine <=> Xanthine. Xanthosine + Orthophosphate <=> Xanthine + alpha-D-Ribose 1-phosphate (R02297, EC 2.4.2.1). Catalysed by purine-nucleoside phosphorylase: BTM20_00670; purine-nucleoside phosphorylase: BTM20_08625.
- dGTP <=> dGMP. dGTP + H2O <=> dGMP + Diphosphate (R01855, EC 3.6.1.-). Catalysed by XTP/dITP diphosphohydrolase: BTM20_12505.
- dGTP <=> Deoxyguanosine. dGTP + H2O <=> Deoxyguanosine + Triphosphate (R01856, EC 3.1.5.1). Catalysed by dGTPase: BTM20_05460.
- Deoxyguanosine <=> dGMP. dGMP + H2O <=> Deoxyguanosine + Orthophosphate (R01968, EC 3.1.3.5). Catalysed by 2',3'-cyclic-nucleotide 2'-phosphodiesterase / 3'-nucleotidase / 5'-nucleotidase: BTM20_09830.
- Deoxyguanosine <=> Guanine. Deoxyguanosine + Orthophosphate <=> Guanine + 2-Deoxy-D-ribose 1-phosphate (R01969, EC 2.4.2.1). Catalysed by purine-nucleoside phosphorylase: BTM20_00670; purine-nucleoside phosphorylase: BTM20_08625.
- GTP <=> dGTP. GTP + Formate <=> dGTP + CO2 + H2O (R11633, EC 1.1.98.6). Catalysed by ribonucleoside-triphosphate reductase (formate): BTM20_00610.
- Dihydrofolate <=> Folate. Dihydrofolate + NAD+ <=> Folate + NADH + H+ (R02235, EC 1.5.1.3). Catalysed by dihydrofolate reductase: BTM20_13020.
- Folate <=> Tetrahydrofolate. Tetrahydrofolate + 2 NAD+ <=> Folate + 2 NADH + 2 H+ (R00937, EC 1.5.1.3). Catalysed by dihydrofolate reductase: BTM20_13020.
- Folinic acid <=> 5,10-Methenyltetrahydrofolate. ATP + Folinic acid + H+ <=> ADP + Orthophosphate + 5,10-Methenyltetrahydrofolate (R02301, EC 6.3.3.2). Catalysed by 5-formyltetrahydrofolate cyclo-ligase: BTM20_12835.
- Tetrahydrofolate <=> 10-Formyltetrahydrofolate. L-Methionyl-tRNA + 10-Formyltetrahydrofolate <=> Tetrahydrofolate + N-Formylmethionyl-tRNA (R03940, EC 2.1.2.9). Catalysed by methionyl-tRNA formyltransferase: BTM20_06570.
- Tetrahydrofolate <=> 5,10-Methenyltetrahydrofolate. 5'-Phosphoribosylglycinamide + 5,10-Methenyltetrahydrofolate + H2O <=> 5'-Phosphoribosyl-N-formylglycinamide + Tetrahydrofolate (R04326, EC 2.1.2.2). Catalysed by phosphoribosylglycinamide formyltransferase 1: BTM20_05830.
- Folate <=> Tetrahydrofolate. Tetrahydrofolate + 2 NADP+ <=> Folate + 2 NADPH + 2 H+ (R00940, EC 1.5.1.3). Catalysed by dihydrofolate reductase: BTM20_13020.
- Dihydrofolate <=> Folate. Dihydrofolate + NADP+ <=> Folate + NADPH + H+ (R02236, EC 1.5.1.3). Catalysed by dihydrofolate reductase: BTM20_13020.
- Adenosine <=> Adenine. Adenosine + Orthophosphate <=> Adenine + alpha-D-Ribose 1-phosphate (R01561, EC 2.4.2.1). Catalysed by purine-nucleoside phosphorylase: BTM20_00670; purine-nucleoside phosphorylase: BTM20_08625; purine-nucleoside/S-methyl-5'-thioadenosine phosphorylase / adenosine deaminase: BTM20_06460.
- AMP <=> Adenine. AMP + Diphosphate <=> Adenine + 5-Phospho-alpha-D-ribose 1-diphosphate (R00190, EC 2.4.2.7). Catalysed by adenine phosphoribosyltransferase: BTM20_08855.
- ATP <=> 3',5'-Cyclic AMP. ATP <=> 3',5'-Cyclic AMP + Diphosphate (R00089, EC 4.6.1.1). Catalysed by adenylate cyclase, class 2: BTM20_04080.
- dATP <=> dADP. dATP + Pyruvate <=> dADP + Phosphoenolpyruvate (R01138, EC 2.7.1.40). Catalysed by pyruvate kinase: BTM20_02120, BTM20_09565, BTM20_11775.
- dADP <=> dAMP. ATP + dAMP <=> ADP + dADP (R01547, EC 2.7.4.3). Catalysed by adenylate kinase: BTM20_01265.
- dAMP <=> Deoxyadenosine. dAMP + H2O <=> Deoxyadenosine + Orthophosphate (R02088, EC 3.1.3.5). Catalysed by 2',3'-cyclic-nucleotide 2'-phosphodiesterase / 3'-nucleotidase / 5'-nucleotidase: BTM20_09830.
- Deoxyadenosine <=> Deoxyinosine. Deoxyadenosine + H2O <=> Deoxyinosine + Ammonia (R02556, EC 3.5.4.4). Catalysed by adenosine deaminase: BTM20_01465.
- Deoxyadenosine <=> Adenine. Deoxyadenosine + Orthophosphate <=> Adenine + 2-Deoxy-D-ribose 1-phosphate (R02557, EC 2.4.2.1). Catalysed by purine-nucleoside phosphorylase: BTM20_00670; purine-nucleoside phosphorylase: BTM20_08625.
- ATP <=> dATP. ATP + Formate <=> dATP + CO2 + H2O (R11634, EC 1.1.98.6). Catalysed by ribonucleoside-triphosphate reductase (formate): BTM20_00610.
- Sulfite <=> Hydrogen sulfide. Sulfite + 3 NADH + 3 H+ <=> Hydrogen sulfide + 3 NAD+ + 3 H2O (R10146). Catalysed by anaerobic sulfite reductase subunit C: BTM20_04470, BTM20_13155; anaerobic sulfite reductase subunit A: BTM20_04460, BTM20_13145; anaerobic sulfite reductase subunit B: BTM20_04465, BTM20_13150.
- Cob(I)yrinate a,c diamide <=> Adenosyl cobyrinate a,c diamide. Cob(I)yrinate a,c diamide + ATP <=> Adenosyl cobyrinate a,c diamide + Triphosphate (R05220, EC 2.5.1.17). Catalysed by cob(I)alamin adenosyltransferase: BTM20_09865.
- 1-(5'-Phosphoribosyl)-5-amino-4-imidazolecarboxamide <=> 5-Amino-4-imidazolecarboxyamide. 1-(5'-Phosphoribosyl)-5-amino-4-imidazolecarboxamide + Diphosphate <=> 5-Amino-4-imidazolecarboxyamide + 5-Phospho-alpha-D-ribose 1-diphosphate (R04378, EC 2.4.2.7). Catalysed by adenine phosphoribosyltransferase: BTM20_08855.
- Hypoxanthine <=> Deoxyinosine. Deoxyinosine + Orthophosphate <=> Hypoxanthine + 2-Deoxy-D-ribose 1-phosphate (R02748, EC 2.4.2.1). Catalysed by purine-nucleoside phosphorylase: BTM20_00670; purine-nucleoside phosphorylase: BTM20_08625.
- IMP <=> Hypoxanthine. IMP + Diphosphate <=> Hypoxanthine + 5-Phospho-alpha-D-ribose 1-diphosphate (R01132, EC 2.4.2.8). Catalysed by hypoxanthine phosphoribosyltransferase: BTM20_00820, BTM20_09045.
- Dimethylallyl diphosphate <=> tRNA containing 6-isopentenyladenosine. Dimethylallyl diphosphate + tRNA adenine <=> Diphosphate + tRNA containing 6-isopentenyladenosine (R01122, EC 2.5.1.75). Catalysed by tRNA dimethylallyltransferase: BTM20_07455.
- 2-Oxobutanoate <=> Propanoyl-CoA. 2-Oxobutanoate + CoA <=> Propanoyl-CoA + Formate (R06987, EC 2.3.1.54). Catalysed by formate C-acetyltransferase: BTM20_05585, BTM20_06050.
- D-Fructose <=> D-Fructose 6-phosphate. ATP + D-Fructose <=> ADP + D-Fructose 6-phosphate (R00760, EC 2.7.1.4). Catalysed by fructokinase: BTM20_09920.
- D-Fructose 1-phosphate <=> Glycerone phosphate. D-Fructose 1-phosphate <=> Glycerone phosphate + D-Glyceraldehyde (R02568, EC 4.1.2.13). Catalysed by fructose-bisphosphate aldolase, class II: BTM20_10865.
- alpha-D-Glucose <=> beta-D-Glucose (R01602, EC 5.1.3.3). Catalysed by aldose 1-epimerase: BTM20_05510.
- beta-D-Glucose <=> beta-D-Glucose 6-phosphate. ATP + beta-D-Glucose <=> ADP + beta-D-Glucose 6-phosphate (R01600, EC 2.7.1.2). Catalysed by glucokinase: BTM20_00150, BTM20_02730.
- alpha-D-Glucose 6-phosphate <=> alpha-D-Glucose. Protein N(pi)-phospho-L-histidine + D-Glucose <=> Protein histidine + alpha-D-Glucose 6-phosphate (R02738, EC 2.7.1.199). Catalysed by sugar PTS system EIIA component: BTM20_00250, BTM20_01560; glucose PTS system EIICB or EIICBA component: BTM20_03900; glucose PTS system EIICBA or EIICB component: BTM20_11860, BTM20_11865.
- CTP <=> CMP. CTP + H2O <=> CMP + Diphosphate (R00515, EC 3.6.1.-). Catalysed by nucleoside triphosphate pyrophosphatase: BTM20_11760.
- CMP <=> Cytidine. CMP + H2O <=> Cytidine + Orthophosphate (R00511, EC 3.1.3.5). Catalysed by 2',3'-cyclic-nucleotide 2'-phosphodiesterase / 3'-nucleotidase / 5'-nucleotidase: BTM20_09830.
- Cytidine <=> Uridine. Cytidine + H2O <=> Uridine + Ammonia (R01878, EC 3.5.4.5). Catalysed by cytidine deaminase: BTM20_05425.
- Uracil <=> Cytosine. Cytosine + H2O <=> Uracil + Ammonia (R00974, EC 3.5.4.1). Catalysed by cytosine/creatinine deaminase: BTM20_11570.
- Cytidine <=> Cytosine. Cytidine + Orthophosphate <=> Cytosine + alpha-D-Ribose 1-phosphate (R02296, EC 2.4.2.2). Catalysed by pyrimidine-nucleoside phosphorylase: deoA.
- CMP <=> Cytidine. ATP + Cytidine <=> ADP + CMP (R00513, EC 2.7.1.48). Catalysed by uridine kinase: BTM20_06410, BTM20_11540.
- CMP <=> Cytidine. UTP + Cytidine <=> UDP + CMP (R00516). Catalysed by uridine kinase: BTM20_06410, BTM20_11540.
- CMP <=> Cytidine. GTP + Cytidine <=> GDP + CMP (R00517, EC 2.7.1.48). Catalysed by uridine kinase: BTM20_06410, BTM20_11540.
- CMP <=> Cytidine. dATP + Cytidine <=> dADP + CMP (R01548). Catalysed by uridine kinase: BTM20_06410, BTM20_11540.
- CMP <=> Cytidine. dGTP + Cytidine <=> dGDP + CMP (R02091). Catalysed by uridine kinase: BTM20_06410, BTM20_11540.
- CMP <=> Cytidine. dCTP + Cytidine <=> dCDP + CMP (R02371). Catalysed by uridine kinase: BTM20_06410, BTM20_11540.
- CMP <=> Cytidine. dUTP + Cytidine <=> dUDP + CMP (R02372). Catalysed by uridine kinase: BTM20_06410, BTM20_11540.
- CDP <=> CMP. ATP + CMP <=> ADP + CDP (R00512, EC 2.7.4.25). Catalysed by CMP/dCMP kinase: BTM20_07510.
- dUDP <=> dUMP. ATP + dUMP <=> ADP + dUDP (R02098, EC 2.7.4.9). Catalysed by dTMP kinase: BTM20_00950.
- dUMP <=> dCMP. dCMP + H2O <=> dUMP + Ammonia (R01663, EC 3.5.4.12). Catalysed by dCMP deaminase: BTM20_12130.
- dUTP <=> UTP. UTP + Formate <=> dUTP + CO2 + H2O (R11635, EC 1.1.98.6). Catalysed by ribonucleoside-triphosphate reductase (formate): BTM20_00610.
- CTP <=> dCTP. CTP + Formate <=> dCTP + CO2 + H2O (R11636, EC 1.1.98.6). Catalysed by ribonucleoside-triphosphate reductase (formate): BTM20_00610.
- L-3-Aminobutyryl-CoA <=> Crotonoyl-CoA. L-3-Aminobutyryl-CoA <=> Crotonoyl-CoA + Ammonia (R03030, EC 4.3.1.14). Catalysed by 3-aminobutyryl-CoA ammonia-lyase: BTM20_08305, BTM20_08310.
- L-Serine <=> Dehydroalanine. L-Serine <=> Dehydroalanine + H2O (R00590, EC 4.3.1.17). Catalysed by L-serine dehydratase: BTM20_11530, BTM20_11535.
- L-Serine <=> 5,10-Methylenetetrahydromethanopterin. L-Serine + 5,6,7,8-Tetrahydromethanopterin <=> 5,10-Methylenetetrahydromethanopterin + Glycine + H2O (R09099, EC 2.1.2.1). Catalysed by glycine hydroxymethyltransferase: BTM20_08775.
- Chitobiose <=> N-Acetyl-D-glucosamine. Chitobiose + H2O <=> 2 N-Acetyl-D-glucosamine (R00022, EC 3.2.1.52). Catalysed by hexosaminidase: BTM20_11510.
- Heme <=> Biliverdin. Heme + 6 Reduced ferredoxin + 3 Oxygen + 6 H+ <=> Biliverdin + Fe2+ + CO + 6 Oxidized ferredoxin + 3 H2O (R11579, EC 1.14.15.20). Catalysed by heme oxygenase (biliverdin-producing, ferredoxin): BTM20_03565.
- Hydroxyproline <=> L-1-Pyrroline-3-hydroxy-5-carboxylate. Hydroxyproline + NAD+ <=> L-1-Pyrroline-3-hydroxy-5-carboxylate + NADH + H+ (R03291, EC 1.5.1.2). Catalysed by pyrroline-5-carboxylate reductase: BTM20_13340.
- Hydroxyproline <=> L-1-Pyrroline-3-hydroxy-5-carboxylate. Hydroxyproline + NADP+ <=> L-1-Pyrroline-3-hydroxy-5-carboxylate + NADPH + H+ (R03293, EC 1.5.1.2). Catalysed by pyrroline-5-carboxylate reductase: BTM20_13340.
- alpha-D-Ribose 1-phosphate <=> D-Ribose 5-phosphate (R01057, EC 5.4.2.2, 5.4.2.7). Catalysed by phosphoglucomutase: BTM20_08410; phosphopentomutase: BTM20_07920.
- UMP <=> UTP. UTP + H2O <=> UMP + Diphosphate (R00662, EC 3.6.1.-). Catalysed by nucleoside triphosphate pyrophosphatase: BTM20_11760.
- UMP <=> Uridine. UMP + H2O <=> Uridine + Orthophosphate (R00963, EC 3.1.3.5). Catalysed by 2',3'-cyclic-nucleotide 2'-phosphodiesterase / 3'-nucleotidase / 5'-nucleotidase: BTM20_09830.
- UMP <=> Uracil. UMP + Diphosphate <=> Uracil + 5-Phospho-alpha-D-ribose 1-diphosphate (R00966, EC 2.4.2.9). Catalysed by uracil phosphoribosyltransferase: BTM20_12135; pyrimidine operon attenuation protein / uracil phosphoribosyltransferase: BTM20_08155.
- UMP <=> Uridine. UTP + Uridine <=> UDP + UMP (R00967). Catalysed by uridine kinase: BTM20_06410, BTM20_11540.
- UMP <=> Uridine. GTP + Uridine <=> GDP + UMP (R00968, EC 2.7.1.48). Catalysed by uridine kinase: BTM20_06410, BTM20_11540.
- UMP <=> Uridine. ITP + Uridine <=> IDP + UMP (R00970). Catalysed by uridine kinase: BTM20_06410, BTM20_11540.
- UMP <=> Uridine. dGTP + Uridine <=> dGDP + UMP (R01880). Catalysed by uridine kinase: BTM20_06410, BTM20_11540.
- UMP <=> Uridine. dTTP + Uridine <=> dTDP + UMP (R02097). Catalysed by uridine kinase: BTM20_06410, BTM20_11540.
- UMP <=> Uridine. dCTP + Uridine <=> dCDP + UMP (R02327). Catalysed by uridine kinase: BTM20_06410, BTM20_11540.
- UMP <=> Uridine. dUTP + Uridine <=> dUDP + UMP (R02332). Catalysed by uridine kinase: BTM20_06410, BTM20_11540.
- Thiamin diphosphate <=> Thiamin monophosphate. Thiamin diphosphate + H2O <=> Thiamin monophosphate + Orthophosphate (R00615, EC 3.6.1.-). Catalysed by ribosome biogenesis GTPase / thiamine phosphate phosphatase: BTM20_06600.
- Thiamin diphosphate <=> Thiamin triphosphate. Thiamin diphosphate + ADP <=> Thiamin triphosphate + AMP (R11319, EC 2.7.4.3). Catalysed by adenylate kinase: BTM20_01265.
- meso-2,6-Diaminoheptanedioate <=> UDP-N-acetylmuramoyl-L-alanyl-gamma-D-glutamyl-meso-2,6-diaminopimelate. ATP + UDP-N-acetylmuramoyl-L-alanyl-D-glutamate + meso-2,6-Diaminoheptanedioate <=> ADP + Orthophosphate + UDP-N-acetylmuramoyl-L-alanyl-gamma-D-glutamyl-meso-2,6-diaminopimelate (R02788, EC 6.3.2.13). Catalysed by UDP-N-acetylmuramoyl-L-alanyl-D-glutamate--2,6-diaminopimelate ligase: BTM20_08225.
- UDP-N-acetylmuramoyl-L-alanyl-gamma-D-glutamyl-meso-2,6-diaminopimelate <=> UDP-N-acetylmuramoyl-L-alanyl-D-glutamyl-6-carboxy-L-lysyl-D-alanyl-D-alanine. ATP + UDP-N-acetylmuramoyl-L-alanyl-gamma-D-glutamyl-meso-2,6-diaminopimelate + D-Alanyl-D-alanine <=> ADP + Orthophosphate + UDP-N-acetylmuramoyl-L-alanyl-D-glutamyl-6-carboxy-L-lysyl-D-alanyl-D-alanine (R04617, EC 6.3.2.10). Catalysed by UDP-N-acetylmuramoyl-tripeptide--D-alanyl-D-alanine ligase: BTM20_08220.
- UDP-N-acetylmuramoyl-L-alanyl-D-glutamyl-6-carboxy-L-lysyl-D-alanyl-D-alanine <=> Undecaprenyl-diphospho-N-acetylmuramoyl-L-alanyl-D-glutamyl-meso-2,6-diaminopimeloyl-D-alanyl-D-alanine. UDP-N-acetylmuramoyl-L-alanyl-D-glutamyl-6-carboxy-L-lysyl-D-alanyl-D-alanine + di-trans,poly-cis-Undecaprenyl phosphate <=> UMP + Undecaprenyl-diphospho-N-acetylmuramoyl-L-alanyl-D-glutamyl-meso-2,6-diaminopimeloyl-D-alanyl-D-alanine (R05630, EC 2.7.8.13). Catalysed by phospho-N-acetylmuramoyl-pentapeptide-transferase: BTM20_08215.
- Undecaprenyl-diphospho-N-acetylmuramoyl-L-alanyl-D-glutamyl-meso-2,6-diaminopimeloyl-D-alanyl-D-alanine <=> Undecaprenyl-diphospho-N-acetylmuramoyl-(N-acetylglucosamine)-L-alanyl-D-glutamyl-meso-2,6-diaminopimeloyl-D-alanyl-D-alanine. Undecaprenyl-diphospho-N-acetylmuramoyl-L-alanyl-D-glutamyl-meso-2,6-diaminopimeloyl-D-alanyl-D-alanine + UDP-N-acetyl-alpha-D-glucosamine <=> Undecaprenyl-diphospho-N-acetylmuramoyl-(N-acetylglucosamine)-L-alanyl-D-glutamyl-meso-2,6-diaminopimeloyl-D-alanyl-D-alanine + UDP (R05032, EC 2.4.1.227). Catalysed by UDP-N-acetylglucosamine--N-acetylmuramyl-(pentapeptide) pyrophosphoryl-undecaprenol N-acetylglucosamine transferase: BTM20_04845.
- Sucrose <=> D-Glucose + D-Fructose. Sucrose + H2O <=> D-Fructose + D-Glucose (R00801, EC 3.2.1.20, 3.2.1.26). Catalysed by alpha-glucosidase: BTM20_02715, BTM20_10945; beta-fructofuranosidase: BTM20_09915.
- D-Glucuronolactone <=> D-Glucarate. D-Glucuronolactone + NAD+ + 2 H2O <=> D-Glucarate + NADH + H+ (R02957, EC 1.2.1.3). Catalysed by aldehyde dehydrogenase (NAD+): BTM20_12745.
- L-Xylulose <=> L-Xylulose 1-phosphate. ATP + L-Xylulose <=> ADP + L-Xylulose 1-phosphate (R01902, EC 2.7.1.5). Catalysed by rhamnulokinase: BTM20_07250.
- Indole-3-acetaldehyde <=> Indole-3-acetate. Indole-3-acetaldehyde + NAD+ + H2O <=> Indole-3-acetate + NADH + H+ (R02678, EC 1.2.1.3). Catalysed by aldehyde dehydrogenase (NAD+): BTM20_12745.
- 3-Hydroxyanthranilate <=> Cinnavalininate. 2 3-Hydroxyanthranilate + 4 Oxygen <=> Cinnavalininate + 2 Superoxide + 2 Hydrogen peroxide + 2 H+ (R02670, EC 1.11.1.6). Catalysed by catalase: BTM20_08770.
- Nicotinate D-ribonucleotide <=> Nicotinate. Nicotinate D-ribonucleotide + Diphosphate + ADP + Orthophosphate <=> Nicotinate + 5-Phospho-alpha-D-ribose 1-diphosphate + ATP + H2O + H+ (R01724, EC 6.3.4.21). Catalysed by nicotinate phosphoribosyltransferase: BTM20_07385.
- Nicotinate D-ribonucleotide <=> Deamino-NAD+. Deamino-NAD+ + H2O <=> AMP + Nicotinate D-ribonucleotide (R03004, EC 3.6.1.22). Catalysed by NAD+ diphosphatase: BTM20_02355, BTM20_10275.
- Nicotinate D-ribonucleotide <=> Nicotinate D-ribonucleoside. Nicotinate D-ribonucleotide + H2O <=> Nicotinate D-ribonucleoside + Orthophosphate (R03346, EC 3.1.3.5). Catalysed by 2',3'-cyclic-nucleotide 2'-phosphodiesterase / 3'-nucleotidase / 5'-nucleotidase: BTM20_09830.
- Nicotinate D-ribonucleoside <=> Nicotinate. Nicotinate D-ribonucleoside + Orthophosphate <=> Nicotinate + alpha-D-Ribose 1-phosphate + H+ (R02295, EC 2.4.2.1). Catalysed by purine-nucleoside phosphorylase: BTM20_00670; purine-nucleoside phosphorylase: BTM20_08625.
- NAD+ <=> NADP+. ATP + NAD+ <=> ADP + NADP+ (R00104, EC 2.7.1.23). Catalysed by NAD+ kinase: BTM20_08000.
- NAD+ <=> Nicotinamide. NAD+ + Histone N6-acetyl-L-lysine + H2O <=> Nicotinamide + Histone-L-lysine + O-Acetyl-ADP-ribose + H+ (R10633, EC 2.3.1.286). Catalysed by NAD-dependent protein deacetylase/lipoamidase: BTM20_12875.
- NAD+ <=> Nicotinamide. NAD+ + Protein N6-acetyl-L-lysine + H2O <=> Nicotinamide + Protein lysine + O-Acetyl-ADP-ribose + H+ (R10634, EC 2.3.1.286). Catalysed by NAD-dependent protein deacetylase/lipoamidase: BTM20_12875.
- dGDP <=> dGTP. dGTP + Pyruvate <=> dGDP + Phosphoenolpyruvate (R01858, EC 2.7.1.40). Catalysed by pyruvate kinase: BTM20_02120, BTM20_09565, BTM20_11775.
- dGDP <=> dGMP. ATP + dGMP <=> ADP + dGDP (R02090, EC 2.7.4.8). Catalysed by guanylate kinase: BTM20_06545.
- dCDP <=> dCMP. ATP + dCMP <=> ADP + dCDP (R01665, EC 2.7.4.25). Catalysed by CMP/dCMP kinase: BTM20_07510.
- L-Alanine <=> D-Alanine (R00401, EC 5.1.1.1). Catalysed by alanine racemase: BTM20_10075.
- Pyridoxamine phosphate <=> Pyridoxamine. ATP + Pyridoxamine <=> ADP + Pyridoxamine phosphate (R02493, EC 2.7.1.35). Catalysed by pyridoxine kinase: BTM20_07790.
- 2-Dehydro-3-deoxy-D-gluconate <=> (4S)-4,6-Dihydroxy-2,5-dioxohexanoate. 2-Dehydro-3-deoxy-D-gluconate + NAD+ <=> (4S)-4,6-Dihydroxy-2,5-dioxohexanoate + NADH + H+ (R01542, EC 1.1.1.127). Catalysed by 2-dehydro-3-deoxy-D-gluconate 5-dehydrogenase: BTM20_11295.
- O-Phospho-L-serine <=> L-Cysteine. O-Phospho-L-serine + Hydrogen sulfide <=> L-Cysteine + Orthophosphate (R07274, EC 2.5.1.47). Catalysed by cysteine synthase: BTM20_11450.
- Thiamine <=> 5-(2-Hydroxyethyl)-4-methylthiazole + 4-Amino-5-hydroxymethyl-2-methylpyrimidine. Thiamine + H2O <=> 4-Amino-5-hydroxymethyl-2-methylpyrimidine + 5-(2-Hydroxyethyl)-4-methylthiazole + H+ (R02133, EC 3.5.99.2). Catalysed by thiaminase (transcriptional activator TenA): BTM20_09940.
- 4-Amino-5-aminomethyl-2-methylpyrimidine <=> 4-Amino-5-hydroxymethyl-2-methylpyrimidine. 4-Amino-5-aminomethyl-2-methylpyrimidine + H2O <=> 4-Amino-5-hydroxymethyl-2-methylpyrimidine + Ammonia (R09993, EC 3.5.99.2). Catalysed by thiaminase (transcriptional activator TenA): BTM20_09940.
- Thymine <=> Thymidine. Thymidine + Orthophosphate <=> Thymine + 2-Deoxy-D-ribose 1-phosphate (R01570, EC 2.4.2.2). Catalysed by pyrimidine-nucleoside phosphorylase: deoA.
- Thymidine <=> dTMP. ATP + Thymidine <=> ADP + dTMP (R01567, EC 2.7.1.21). Catalysed by thymidine kinase: BTM20_12170.
- dTTP <=> dTMP. dTTP + H2O <=> dTMP + Diphosphate (R11323, EC 3.6.1.-). Catalysed by nucleoside triphosphate pyrophosphatase: BTM20_11760.
- Thymidine <=> dTMP. dTMP + H2O <=> Thymidine + Orthophosphate (R01569, EC 3.1.3.5). Catalysed by 2',3'-cyclic-nucleotide 2'-phosphodiesterase / 3'-nucleotidase / 5'-nucleotidase: BTM20_09830.
- 7,8-Diaminononanoate <=> 8-Amino-7-(carboxyamino)nonanoate. 7,8-Diaminononanoate + CO2 <=> 8-Amino-7-(carboxyamino)nonanoate (R12933, EC 6.3.3.3). Catalysed by dethiobiotin synthetase: BTM20_01535.
- Biotin <=> Biotinyl-5'-AMP. ATP + Biotin <=> Diphosphate + Biotinyl-5'-AMP (R01074, EC 6.3.4.15). Catalysed by BirA family transcriptional regulator, biotin operon repressor / biotin---[acetyl-CoA-carboxylase] ligase: BTM20_05605.
- Biotinyl-5'-AMP <=> Holo-[carboxylase]. Biotinyl-5'-AMP + Apo-[carboxylase] <=> AMP + Holo-[carboxylase] (R05145, EC 6.3.4.15). Catalysed by BirA family transcriptional regulator, biotin operon repressor / biotin---[acetyl-CoA-carboxylase] ligase: BTM20_05605.
- Starch <=> Dextrin. Starch <=> Dextrin + Maltose (R02112, EC 3.2.1.133). Catalysed by cyclomaltodextrinase / maltogenic alpha-amylase / neopullulanase: BTM20_01685.
- Cyclomaltodextrin <=> Maltodextrin. Cyclomaltodextrin + H2O <=> Maltodextrin (R03122, EC 3.2.1.54). Catalysed by cyclomaltodextrinase / maltogenic alpha-amylase / neopullulanase: BTM20_01685.
- Maltodextrin <=> Maltose. Maltodextrin + H2O <=> Maltose (R11262, EC 3.2.1.133). Catalysed by cyclomaltodextrinase / maltogenic alpha-amylase / neopullulanase: BTM20_01685.
- Maltose <=> D-Glucose. Maltose + H2O <=> 2 D-Glucose (R00028, EC 3.2.1.20). Catalysed by alpha-glucosidase: BTM20_02715, BTM20_10945.
- Maltose <=> D-Glucose. Amylose + n D-Glucose <=> n Maltose (R05196, EC 2.4.1.25). Catalysed by 4-alpha-glucanotransferase: BTM20_10820.
- Tetrahydrobiopterin <=> 7,8-Dihydrobiopterin. Tetrahydrobiopterin + NADP+ <=> 7,8-Dihydrobiopterin + NADPH + H+ (R11765, EC 1.5.1.3). Catalysed by dihydrofolate reductase: BTM20_13020.
- N-Acetylneuraminate <=> N-Acetyl-D-mannosamine. N-Acetylneuraminate <=> N-Acetyl-D-mannosamine + Pyruvate (R01811, EC 4.1.3.3). Catalysed by N-acetylneuraminate lyase: BTM20_03920.
- Galactosylceramide <=> GM4. Galactosylceramide + N-Acetylneuraminate <=> GM4 + H2O (R04018, EC 3.2.1.18). Catalysed by sialidase-1: BTM20_05845.
- (GalNAc)2 (GlcA)1 (S)2 <=> DWA-2. G12336 + H2O <=> DWA-2 + N-Acetylgalactosamine 4-sulfate (R07825, EC 3.2.1.35). Catalysed by hyaluronoglucosaminidase: BTM20_02905, BTM20_03575.
- Molybdoenzyme molybdenum cofactor <=> Guanylyl molybdenum cofactor. Molybdoenzyme molybdenum cofactor + GTP <=> Guanylyl molybdenum cofactor + Diphosphate (R11581, EC 2.7.7.77). Catalysed by molybdenum cofactor guanylyltransferase: BTM20_07720.
- Propanoate <=> Propanoyl phosphate. ATP + Propanoate <=> ADP + Propanoyl phosphate (R01353, EC 2.7.2.1). Catalysed by acetate kinase: BTM20_06665, BTM20_08375.
- D-Galactosamine 6-phosphate <=> D-Tagatose 6-phosphate. D-Galactosamine 6-phosphate + H2O <=> D-Tagatose 6-phosphate + Ammonia (R08365, EC 3.5.99.-). Catalysed by D-galactosamine 6-phosphate deaminase/isomerase: BTM20_12630.
- D-Tagatose 6-phosphate <=> D-Tagatose 1,6-bisphosphate. D-Tagatose 6-phosphate + ATP <=> D-Tagatose 1,6-bisphosphate + ADP (R03236, EC 2.7.1.11). Catalysed by 6-phosphofructokinase 1: BTM20_02115; ATP-dependent phosphofructokinase / diphosphate-dependent phosphofructokinase: BTM20_04755, BTM20_09110.
- D-Tagatose 1,6-bisphosphate <=> D-Glyceraldehyde 3-phosphate. D-Tagatose 1,6-bisphosphate <=> Glycerone phosphate + D-Glyceraldehyde 3-phosphate (R01069, EC 4.1.2.40). Catalysed by tagatose 1,6-diphosphate aldolase GatY/KbaY: BTM20_12620; D-tagatose-1,6-bisphosphate aldolase subunit GatZ/KbaZ: BTM20_12615.
- D-Tagatose 6-phosphate <=> D-Tagatose 1,6-bisphosphate. CTP + D-Tagatose 6-phosphate <=> CDP + D-Tagatose 1,6-bisphosphate (R03237, EC 2.7.1.11). Catalysed by 6-phosphofructokinase 1: BTM20_02115.
- D-Tagatose 6-phosphate <=> D-Tagatose 1,6-bisphosphate. UTP + D-Tagatose 6-phosphate <=> UDP + D-Tagatose 1,6-bisphosphate (R03238, EC 2.7.1.11). Catalysed by 6-phosphofructokinase 1: BTM20_02115.
- D-Tagatose 6-phosphate <=> D-Tagatose 1,6-bisphosphate. ITP + D-Tagatose 6-phosphate <=> IDP + D-Tagatose 1,6-bisphosphate (R03239, EC 2.7.1.11). Catalysed by 6-phosphofructokinase 1: BTM20_02115.
- 4-Aminobutyraldehyde <=> 4-Aminobutanoate. 4-Aminobutyraldehyde + NADP+ + H2O <=> 4-Aminobutanoate + NADPH + H+ (R01986, EC 1.2.1.3). Catalysed by aldehyde dehydrogenase (NAD+): BTM20_12745.
- 4-Aminobutyraldehyde <=> 4-Aminobutanoate. 4-Aminobutyraldehyde + NAD+ + H2O <=> 4-Aminobutanoate + NADH + H+ (R02549, EC 1.2.1.3). Catalysed by aldehyde dehydrogenase (NAD+): BTM20_12745.
- 3,4-Dihydroxymandelaldehyde <=> 3,4-Dihydroxyphenylethyleneglycol. 3,4-Dihydroxyphenylethyleneglycol + NAD+ <=> 3,4-Dihydroxymandelaldehyde + NADH + H+ (R04880, EC 1.1.1.1). Catalysed by acetaldehyde dehydrogenase / alcohol dehydrogenase: BTM20_06315.
- Creatinine <=> Creatine. Creatinine + H2O <=> Creatine (R01884, EC 3.5.2.10). Catalysed by creatinine amidohydrolase: BTM20_11575.
